Pathway: Sulfur cycle - Bacillus sp. Man122
KEGG pathway bacm01320
Organism: Bacillus sp. Man122 (Prokaryotes > Bacteria > Bacilli > Bacillus)
The steps and any description are KEGG's general ones. This genome's genes are matched to them by orthology.
Only part of this genome's gene assignments is listed here.
Class: Pathway map

Sulfur is one of the six most common chemical elements CHNOPS that constitute living organisms. This map shows a biogeochemical cycle of sulfur compounds and how different microorganisms are responsible for chemical transformations under different environments including atmospheric, hydrospheric and lithospheric environments. Details of chemical reactions and responsible enzymes are shown in map00920 for Sulfur metabolism. Here chemical transformations are represented by KEGG modules, including sulfur reduction from elemental sulfur to hydrogen sulfide by sulfur-reducing bacteria and archaea, sulfide oxidation from hydrogen sulfide to elemental sulfur by sulfur-oxidizing phototrophs, sulfur oxidataion from thiosulfate to sulfate by sulfur-oxidizing chemotrophs, dissimilatory sulfate reduction by sulfate-reducing bacteria and archaea, and assimilatory sulfate reduction by both prokaryotes and eukaryotes excluding animals.

Reactions:
Sulfate => Adenylyl sulfate. ATP + Sulfate <=> Diphosphate + Adenylyl sulfate (R00529, EC 2.7.7.4). Catalysed by sulfate adenylyltransferase: sat (MAK48_05925), sat (MAK48_08440).
Adenylyl sulfate => 3'-Phosphoadenylyl sulfate. ATP + Adenylyl sulfate <=> ADP + 3'-Phosphoadenylyl sulfate (R00509, EC 2.7.1.25). Catalysed by adenylylsulfate kinase: cysC (MAK48_05920), cysC (MAK48_08445).
Sulfite => Hydrogen sulfide. Hydrogen sulfide + 3 NADP+ + 3 H2O <=> Sulfite + 3 NADPH + 3 H+ (R00858, EC 1.8.1.2). Catalysed by sulfite reductase (NADPH) hemoprotein beta-component: cysI (MAK48_17260).
